Lysine biosynthesis in Desulfotomaculum reducens (strain MI-1)
Subsystem of Path2Models BMID000000140929, a genome-scale metabolic model of Desulfotomaculum reducens (strain MI-1). It holds 17 reactions and 26 genes.
The model assigns no subsystems; reactions are grouped by the KEGG pathway of their KEGG reaction, so a group may be only a fragment of its pathway. Arrows are two-way because the pipeline did not curate directions.

reaction | equation | compartment | EC | gene rule | PMID
MNXR861_i: ATP:L-aspartate 4-phosphotransferase | ATP + L-aspartate(1-) <-> 4-phosphonato-L-aspartic acid(2-) + ADP | intracellular | 2.7.2.4 | Dred_1167 or Dred_1940 or MetaCyc_GHP6_1210_MONOMER or MetaCyc_GHP6_1995_MONOMER | -
MNXR832_i: L-Aspartate-4-semialdehyde:NADP+ oxidoreductase (phosphorylating) | H(+) + 4-phosphonato-L-aspartic acid(2-) + NADPH <-> L-aspartate 4-semialdehyde + NADP(+) + phosphate | intracellular | 1.2.1.11 | Dred_1941 or MetaCyc_GHP6_1996_MONOMER | -
MNXR3044_i: L-Homoserine:NAD+ oxidoreductase | H(+) + NADH(2-) + L-aspartate 4-semialdehyde <-> L-homoserine zwitterion + NAD(+) | intracellular | 1.1.1.3 | Dred_1165 | -
MNXR3045_i: L-homoserine:NADP+ oxidoreductase | H(+) + L-aspartate 4-semialdehyde + NADPH <-> L-homoserine zwitterion + NADP(+) | intracellular | 1.1.1.3 | Dred_1165 or MetaCyc_GHP6_1208_MONOMER | -
MNXR1556_i: 2,3,4,5-Tetrahydrodipicolinate:NADP+ oxidoreductase | H(+) + NADPH + (S)-2,3-dihydrodipicolinate <-> (S)-2,3,4,5-tetrahydrodipicolinate(2-) + NADP(+) | intracellular | 1.3.1.26 | Dred_1944 | -
MNXR33992_i: LL-2,6-diaminoheptanedioate:2-oxoglutarate aminotransferase | H(+) + H2O + (S)-2,3,4,5-tetrahydrodipicolinate(2-) + L-glutamate <-> 2-oxoglutarate + (2S,6S)-2,6-diaminopimelic acid dizwitterion | intracellular | 2.6.1.83 | Dred_1695 | -
MNXR1432_i: LL-2,6-Diaminoheptanedioate 2-epimerase | (2S,6S)-2,6-diaminopimelic acid dizwitterion <-> meso-2,6-diaminopimelic acid dizwitterion | intracellular | 5.1.1.7 | Dred_1694 or MetaCyc_GHP6_1750_MONOMER | -
MNXR1430_i: meso-2,6-diaminoheptanedioate carboxy-lyase (L-lysine-forming) | H(+) + meso-2,6-diaminopimelic acid dizwitterion <-> CO(2) + L-lysinium(1+) | intracellular | 4.1.1.20 | Dred_1130 or Dred_3249 or MetaCyc_GHP6_1173_MONOMER or MetaCyc_GHP6_3338_MONOMER | -
MNXR5186_i: UDP-N-acetylmuramoyl-L-alanyl-D-glutamate:(L)-meso-2,6-diaminoheptanedioate gamma-ligase (ADP-forming) | H(+) + UDP-N-acetylmuramoyl-L-alanyl-D-gamma-glutamyl-meso-2,6-diaminoheptanedioate(4-) + ADP + phosphate <-> ATP + meso-2,6-diaminopimelic acid dizwitterion + UDP-N-acetylmuramoyl-L-alanyl-D-glutamate(4-) | intracellular | 6.3.2.13 | Dred_0670 or MetaCyc_GHP6_713_MONOMER | -
MNXR32377_i: N-Succinyl-L-2,6-diaminoheptanedioate:2-oxoglutarate amino-transferase | L-2-succinylamino-6-oxoheptanedioate(3-) + L-glutamate <-> N-(3-carboxylatopropionyl)-LL-2,6-diaminopimelate(2-) + 2-oxoglutarate | intracellular | 2.6.1.17 | Dred_0274 | -
MNXR2925_i: acetyl-CoA:2-oxoglutarate C-acetyltransferase (thioester-hydrolysing, carboxymethyl forming) | H2O + 2-oxoglutarate + acetyl-CoA(4-) <-> H(+) + (2R)-homocitrate + CoA | intracellular | 2.3.3.14, 4.1.3.21 | Dred_2339 | -
MNXR3441_i: 2-Hydroxybutane-1,2,4-tricarboxylate hydro-lyase | H2O + but-1-ene-1,2,4-tricarboxylate <-> (2R)-homocitrate | intracellular | 4.2.1.114, 4.2.1.36, 4.2.1.79 | Dred_2337 or Dred_2338 | -
MNXR15595_i: 2,3,4,5-Tetrahydrodipicolinate:NAD+ oxidoreductase | H(+) + NADH(2-) + (S)-2,3-dihydrodipicolinate <-> (S)-2,3,4,5-tetrahydrodipicolinate(2-) + NAD(+) | intracellular | 1.3.1.26 | Dred_1944 | -
MNXR15641_i: R04336 | H(+) + H2O + (S)-2,3,4,5-tetrahydrodipicolinate(2-) <-> (S)-2-amino-6-oxopimelate | intracellular | 3.5.99.- | - | -
MNXR61396_i: L-aspartate-4-semialdehyde hydro-lyase [adding pyruvate and cyclizing; (2S,4S)-4-hydroxy-2,3,4,5-tetrahydrodipicolinate-forming] | pyruvate + L-aspartate 4-semialdehyde <-> H(+) + H2O + (4S)-4-hydroxy-2,3,4,5-tetrahydro-(2S)-dipicolinate | intracellular | 4.3.3.-, 4.3.3.7 | Dred_1939 or MetaCyc_GHP6_1994_MONOMER | -
MNXR5251_i: UDP-N-acetylmuramoyl-L-alanyl-D-glutamyl-meso-2,6-diaminoheptanedioate:D-alanyl-D-alanine ligase(ADP-forming) | H(+) + UDP-N-acetylmuramoyl-L-alanyl-D-glutamyl-6-carboxy-L-lysyl-D-alanyl-D-alanine + ADP + phosphate <-> UDP-N-acetylmuramoyl-L-alanyl-D-gamma-glutamyl-meso-2,6-diaminoheptanedioate(4-) + ATP + D-alanyl-D-alanine | intracellular | 6.3.2.10, 6.3.2.15 | Dred_0671 or MetaCyc_GHP6_714_MONOMER | -
MNXR2911_i: Homoisocitrate hydro-lyase | H2O + but-1-ene-1,2,4-tricarboxylate <-> (1R,2S)-homoisocitrate | intracellular | 4.2.1.114, 4.2.1.36 | Dred_2337 or Dred_2338 | -

Genes: Dred_1167, Dred_1940, MetaCyc_GHP6_1210_MONOMER, MetaCyc_GHP6_1995_MONOMER, Dred_1941, MetaCyc_GHP6_1996_MONOMER, Dred_1165, MetaCyc_GHP6_1208_MONOMER, Dred_1695, Dred_0671, MetaCyc_GHP6_714_MONOMER, Dred_1939, MetaCyc_GHP6_1994_MONOMER, Dred_1944, Dred_0274, Dred_1694, MetaCyc_GHP6_1750_MONOMER, Dred_1130, Dred_3249, MetaCyc_GHP6_1173_MONOMER, MetaCyc_GHP6_3338_MONOMER, Dred_2337, Dred_2338, Dred_2339, Dred_0670, MetaCyc_GHP6_713_MONOMER